One subsystem of EMBL GEMs Didymococcus colitermitum TAV2, a genome-scale metabolic model of Didymococcus colitermitum TAV2: 6 reactions and 2 genes.
The model file names no subsystems; reactions are grouped by the subsystem or pathway that their identifiers have in BiGG, VMH, KEGG or MetaCyc, so a group may be only a fragment of its pathway.

1. Hydrolysis of galactomannan (extracellular)
   149 H2O + Galactomannan (n=600 repeat units mannose, alpha-1,4 man) -> 150 Galactomannan(n=4 repeat units mannose, alpha-1,4 man)  (extracellular space)
   Genes: WP_043589737.1

2. Hydrolysis of galactomannan (extracellular)
   99 H2O + Galactomannan (n=600 repeat units mannose, alpha-1,4 man) -> 100 Galactomannan(n=6 repeat units mannose, alpha-1,4 man)  (extracellular space)
   Genes: WP_043589737.1

3. Hydrolysis of galactomannan (extracellular)
   124 H2O + Galactomannan (n=600 repeat units mannose, alpha-1,4 man) -> 75 Galactomannan(n=4 repeat units mannose, alpha-1,4 man) + 50 Galactomannan(n=6 repeat units mannose, alpha-1,4 man)  (extracellular space)
   Genes: WP_043589737.1

4. Mannase
   H2O + Mannotetraose -> D-Mannose + Mannotriose (beta-1,4)  (cytosol)
   Genes: WP_088179306.1

5. Mannase
   H2O + Mannotriose (beta-1,4) -> D-Mannose + Mannobiose (beta-1,4)  (cytosol)
   Genes: WP_088179306.1

6. Mannase
   H2O + Mannobiose (beta-1,4) -> 2 D-Mannose  (cytosol)
   Genes: WP_088179306.1

Subsystem: Mannan Metabolism